Cardiolipin Biosynthesis CL(10:0/10:0/10:0/30:0) MLCL Pathway (SMP0724351)

Organism: Escherichia coli
Category: Metabolite Pathway / Metabolic
Propagated by homology from SMP0002703

Description:
The biosynthesis of cardiolipin (CL) in bacteria begins in the cytoplasm. Dihydroxyacetone phosphate is reduced by glycerol-3-phosphate dehydrogenase to form glycerol 3-phosphate, using NADH as a cofactor. Glycerol 3-phosphate then reacts with an acyl-CoA via glycerol-3-phosphate acyltransferase, producing 1-acyl-sn-glycerol-3-phosphate (lysophosphatidic acid, LysoPA). The resulting LysoPA undergoes acylation by 1-acylglycerol-3-phosphate O-acyltransferase, forming phosphatidic acid (PA). PA reacts with cytidine triphosphate (CTP) in a reaction catalyzed by phosphatidate cytidylyltransferase, yielding CDP-diacylglycerol (CDP-DG). CDP-DG is converted to phosphatidylglycerophosphate (PGP) by CDP-diacylglycerol–glycerol-3-phosphate 3-phosphatidyltransferase, and PGP is then dephosphorylated by phosphatidylglycerophosphatase to produce phosphatidylglycerol (PG). CL is formed when PG reacts with another CDP-DG molecule under the action of cardiolipin synthase, producing CL and releasing cytidine monophosphate. Bacterial cardiolipin remodeling begins with the removal of an acyl chain from CL by a cardiolipin-specific phospholipase, producing 1-monolysocardiolipin (MLCL). The acyl chain is then reintroduced by a lysophosphatidylcholine acyltransferase (or similar bacterial acyltransferase), transferring an acyl group from a phospholipid donor (e.g., phosphatidylcholine) to MLCL, regenerating mature cardiolipin.

References:
PMID 10074094, PMID 6251087, PMID 6997313, PMID 1557036, PMID 9278503, PMID 16738553, PMID 2846511, PMID 8940025, PMID 9097039, PMID 2846510, PMID 8905232, PMID 7665497, PMID 9370333, PMID 8170937